Glutathione metabolism in an organism or community that the file does not name
Subsystem of Lactobacillus_SEED_model (Devlin-Moyer/macaw), a genome-scale metabolic model of an organism or community that the file does not name. It holds 5 reactions and 6 genes.
The model file names no subsystems; reactions are grouped by the subsystem or pathway that their identifiers have in BiGG, VMH, KEGG or MetaCyc, so a group may be only a fragment of its pathway.

reaction | equation | compartment | EC | gene rule | PMID
rxn00650_c0: L cysteinylglycine dipeptidase | H2O + Cys-Gly <-> Glycine + L-Cysteine | cytosol_0 | 3.4.11.1, 3.4.11.2, 3.4.11.23 | NC_004567.2_prot_YP_004888300.1_207 or NC_004567.2_prot_YP_004889423.1_1317 | -
rxn00351_c0: gamma-L-Glutamyl-L-cysteine:glycine ligase (ADP-forming) | ATP + Glycine + gamma-Glutamylcysteine -> ADP + Phosphate + GSH + H+ | cytosol_0 | 6.3.2.3 | NC_004567.2_prot_YP_004890034.1_1921 or NC_004567.2_prot_YP_004890044.1_1931 | -
rxn00205_c0: Glutathione:hydrogen-peroxide oxidoreductase | H2O2 + 2 GSH -> 2 H2O + Oxidized glutathione | cytosol_0 | 1.11.1.9 | NC_004567.2_prot_YP_004888270.1_177 or NC_004567.2_prot_YP_004888270.1_177 | -
rxn06060_c0: Thiosulfate:thiol sulfurtransferase | 2 GSH + H2S2O3 <-> H+ + Sulfite + Oxidized glutathione + H2S | cytosol_0 | 2.8.1.3 | NC_004567.2_prot_YP_004889916.1_1804 | -
rxn00646_c0: L-Glutamate:L-cysteine gamma-ligase (ADP-forming) | ATP + L-Glutamate + L-Cysteine -> ADP + Phosphate + H+ + gamma-Glutamylcysteine | cytosol_0 | 6.3.2.2 | NC_004567.2_prot_YP_004890044.1_1931 or NC_004567.2_prot_YP_004890034.1_1921 | -